AGORA2 Escherichia coli P0305260 2: genome-scale metabolic model of Escherichia coli P0305260 2 (version 2.01)
AGORA2 reconstructs the metabolism of human-associated microbes: drafts from KBase/ModelSEED refined with the DEMETER pipeline (Heinken et al. 2023, PMID 36658342).

The model has 3179 reactions, 2595 metabolites and 885 genes. Metabolites by compartment: cytosol 1483, extracellular space 556, periplasm 556.

Subsystems (reactions, genes):
- Transport, periplasmatic: 1146, 0
- Exchange/demand reaction: 578, 100
- Glycerophospholipid metabolism: 191, 26
- Drug metabolism: 185, 4
- Fatty acid synthesis: 127, 10
- Nucleotide interconversion: 73, 47
- Cell wall biosynthesis: 36, 21
- Reactions with no subsystem: 36, 11
- Arginine and proline metabolism: 35, 29
- Glycolysis/gluconeogenesis: 33, 42
- Lipopolysaccharide biosynthesis: 30, 20
- Valine, leucine, and isoleucine metabolism: 28, 28
- Ubiquinone and other terpenoid-quinone biosynthesis: 27, 17
- Phenylalanine metabolism: 26, 26
- Pentose phosphate pathway: 26, 19
- Pyruvate metabolism: 24, 34
- Folate metabolism: 24, 19
- Citric acid cycle: 23, 33
- Pyrimidine synthesis: 23, 17
- Starch and sucrose metabolism: 21, 16
- Glycine, serine, alanine, and threonine metabolism: 21, 25
- Methionine and cysteine metabolism: 20, 21
- Vitamin B12 metabolism: 20, 11
- Peptide metabolism: 18, 8
- Fructose and mannose metabolism: 18, 16
- Biotin metabolism: 17, 9
- NAD metabolism: 17, 16
- Glyoxylate and dicarboxylate metabolism: 17, 25
- Pentose and glucuronate interconversions: 16, 15
- Terpenoid backbone biosynthesis: 16, 9
- Lysine metabolism: 15, 12
- Vitamin B6 metabolism: 14, 14
- Purine catabolism: 14, 16
- Thiamine metabolism: 14, 14
- Vitamin B2 metabolism: 14, 13
- Aminosugar metabolism: 13, 12
- CoA synthesis: 12, 10
- Purine synthesis: 12, 13
- Histidine metabolism: 12, 9
- Pyrimidine catabolism: 12, 7
- Propanoate metabolism: 11, 13
- Tryptophan metabolism: 11, 12
- Galactose metabolism: 11, 11
- Glutamate metabolism: 10, 16
- Fatty acid oxidation: 10, 8
- Alanine and aspartate metabolism: 10, 12
- Butanoate metabolism: 9, 10
- Heme synthesis: 9, 8
- Glutathione metabolism: 8, 13
- Sulfur metabolism: 8, 10
- Urea cycle: 7, 9
- Ascorbate and aldarate metabolism: 6, 4
- Tyrosine metabolism: 6, 7
- Nitrogen metabolism: 6, 3
- Unassigned: 5, 3
- Nucleotide salvage pathway: 4, 4
- Others: 4, 4
- Cholesterol metabolism: 4, 3
- Plant polysaccharide degradation: 4, 2
- Bile acid metabolism: 3, 0
- Tetrahydrobiopterin metabolism: 3, 2
- Inositol phosphate metabolism: 3, 1
- ROS detoxification: 3, 6
- Benzoate degradation: 2, 1
- Aminobenzoate degradation: 2, 2
- Beta-alanine metabolism: 2, 2
- Biosynthesis of siderophore group nonribosomal peptides: 2, 2
- Nucleotide sugar metabolism: 2, 3
- tRNA Charging: 2, 2
- Carbon fixation pathways in prokaryotes: 1, 2
- Transport, extracellular: 1, 0
- Heparan sulfate degradation: 1, 2
- Miscellaneous: 1, 2
- Squalene and cholesterol synthesis: 1, 1
- Oxidative phosphorylation: 1, 1
- Selenoamino acid metabolism: 1, 1
- Naphthalene degradation: 1, 3